Lactobacillus reuteri strain JCM 1081 (Tjmoutinho/Lactobacillus): Terpenoid backbone biosynthesis
Organism: Limosilactobacillus reuteri
9 reactions and 8 genes.
The model file names no subsystems; reactions are grouped by the subsystem or pathway that their identifiers have in BiGG, VMH, KEGG or MetaCyc, so a group may be only a fragment of its pathway.

- ATP + Mevalonic acid <-> ADP + H+ + 5-phosphomevalonate in the cytosol. ATP:(R)-mevalonate 5-phosphotransferase (EC 2.7.1.36), encoded by 1598_._309_._peg_._1354 or 1598_._309_._peg_._1363.
- ATP + H+ + 5-phosphomevalonate <-> ADP + 5-diphosphomevalonate in the cytosol. ATP:(R)-5-phosphomevalonate phosphotransferase (EC 2.7.4.2), encoded by 1598_._309_._peg_._1356.
- ATP + 5-diphosphomevalonate -> ADP + Phosphate + CO2 + Isopentenyldiphosphate in the cytosol. ATP:(R)-5-diphosphomevalonate carboxy-lyase (adding ATP; isopentenyl-diphosphate-forming) (EC 4.1.1.33), encoded by 1598_._309_._peg_._1355.
- Isopentenyldiphosphate <-> DMAPP in the cytosol. Isopentenyl-diphosphate delta3-delta2-isomerase (EC 5.3.3.2), encoded by 1598_._309_._peg_._1357.
- Isopentenyldiphosphate + DMAPP -> PPi + H+ + Geranyldiphosphate in the cytosol. Dimethylallyl-diphosphate:isopentenyl-diphosphate (EC 2.5.1.1), encoded by 1598_._309_._peg_._448.
- Isopentenyldiphosphate + Geranyldiphosphate -> PPi + H+ + Farnesyldiphosphate in the cytosol. Geranyl-diphosphate:isopentenyl-diphosphate geranyltrans-transferase (EC 2.5.1.10), encoded by 1598_._309_._peg_._448 or 1598_._309_._peg_._448.
- 8 Isopentenyldiphosphate + Farnesyldiphosphate <-> 8 PPi + 8 H+ + Bactoprenyl diphosphate in the cytosol. Undecaprenyl diphosphate synthase (EC 2.5.1.31), encoded by 1598_._309_._peg_._106.
- 3 Isopentenyldiphosphate + Farnesyldiphosphate -> 3 PPi + 3 H+ + all-trans-Hexaprenyl diphosphate in the cytosol. (2E,6E)-farnesyl-diphosphate:isopentenyl-diphosphate farnesyltranstransferase (adding 3 isopentenyl units) (EC 2.5.1.83), no gene assigned.
- 2 NAD + CoA + Mevalonic acid <-> 2 NADH + 2 H+ + HMG-CoA in the cytosol. (R)-Mevalonate:NAD+ oxidoreductase (CoA-acetylating) (EC 1.1.1.88), encoded by 1598_._309_._peg_._1155.

Genes: 1598_._309_._peg_._1357, 1598_._309_._peg_._1355, 1598_._309_._peg_._1354, 1598_._309_._peg_._1363, 1598_._309_._peg_._1155, 1598_._309_._peg_._448, 1598_._309_._peg_._1356, 1598_._309_._peg_._106